One subsystem of MJR8396C (wtscott31/megasphaera-mjr8396c-gem), a genome-scale metabolic model of an organism or community that the file does not name: 3 reactions and 2 genes.

1. 3-oxoadipate:NAD+ oxidoreductase, EC 1.3.1.32
   H+ + NADH + Maleylacetate -> NAD + 3-Oxoadipate  (cytosol)
   Genes: KQ958206_1_13 or KQ958207_1_45

2. 3-oxoadipate:NADP+ oxidoreductase, EC 1.3.1.32
   H+ + NADPH + Maleylacetate -> NADP + 3-Oxoadipate  (cytosol)
   Genes: KQ958206_1_13 or KQ958207_1_45

3. maleylacetate reductase, EC 1.3.1.32
   H+ + NADH + 5-Methylmaleylacetate -> NAD + 2-Methyl-3-oxoadipate  (cytosol)
   Genes: KQ958206_1_13 or KQ958207_1_45

Subsystem: gamma-resorcylate degradation I